# Phenylalanine, tyrosine and tryptophan biosynthesis - Candidatus Endolissoclinum faulkneri L5
KEGG pathway efk00400
Organism: Candidatus Endolissoclinum faulkneri L5 (Prokaryotes > Bacteria > Alphaproteobacteria > Endolissoclinum)
The steps and any description are KEGG's general ones. This genome's genes are matched to them by orthology.
Class: Metabolism > Amino acid metabolism

[Reactions]
- Shikimate 3-phosphate <=> 5-O-(1-Carboxyvinyl)-3-phosphoshikimate. Phosphoenolpyruvate + Shikimate 3-phosphate <=> Orthophosphate + 5-O-(1-Carboxyvinyl)-3-phosphoshikimate (R03460, EC 2.5.1.19). Catalysed by 3-phosphoshikimate 1-carboxyvinyltransferase: aroA (P856_753).
- Phenylpyruvate <=> L-Phenylalanine. L-Phenylalanine + 2-Oxoglutarate <=> Phenylpyruvate + L-Glutamate (R00694, EC 2.6.1.1, 2.6.1.9). Catalysed by aspartate aminotransferase: aspB (P856_723); histidinol-phosphate aminotransferase: hisC (P856_420).
- 3-(4-Hydroxyphenyl)pyruvate <=> L-Tyrosine. L-Tyrosine + 2-Oxoglutarate <=> 3-(4-Hydroxyphenyl)pyruvate + L-Glutamate (R00734, EC 2.6.1.1, 2.6.1.9). Catalysed by aspartate aminotransferase: aspB; histidinol-phosphate aminotransferase: hisC.
